Organism: Homo sapiens
Category: Metabolic

Summary
A triglyceride (TG, triacylglycerol, TAG, or triacylglyceride) is an ester derived from glycerol and three fatty acids. Triglycerides are the main constituents of body fat in humans and other animals, as well as vegetable fat. They are also present in the blood to enable the bidirectional transference of adipose fat and blood glucose from the liver, and are a major component of human skin oils. (Wikipedia) De novo biosynthesis of triglycerides is also known as the phosphatidic acid pathway, and it is mainly associated with the liver and adipose tissue. All membrane-localized enzymes are coloured dark green in the image. First, dihydroxyacetone phosphate (or glycerone phosphate) from glycolysis is used by the cytosolic enzyme glycerol-3-phosphate dehydrogenase [NAD(+)] to synthesize sn-glycerol 3-phosphate. Second, the mitochondrial outer membrane enzyme glycerol-3-phosphate acyltransferase esterifies an acyl-group to the sn-1 position of sn-glycerol 3-phosphate to form 1-acyl-sn-glycerol 3-phosphate (lysophosphatidic acid or LPA). The next three steps are localized to the endoplasmic reticulum membrane. The enzyme 1-acyl-sn-glycerol-3-phosphate acyltransferase converts LPA into phosphatidic acid (1,2-diacyl-sn-glycerol 3-phosphate) by esterifying an acyl-group to the sn-2 position of the glycerol backbone. Next, magnesium-dependent phosphatidate phosphatase catalyzes the conversion of phosphatidic acid into diacylglycerol. Last, the enzyme diacylglycerol O-acyltransferase synthesizes triacylglycerol from diacylglycerol and a fatty acyl-CoA.

Steps
1. NADH + Dihydroxyacetone phosphate + Hydrogen Ion => NAD + Glycerol 3-phosphate; catalysed by Glycerol-3-phosphate dehydrogenase [NAD(+)], cytoplasmic (GPD1)
2. Decanoyl-CoA + Glycerol 3-phosphate => Coenzyme A + LPA(10:0/0:0); catalysed by Glycerol-3-phosphate acyltransferase 1, mitochondrial (GPAM)
3. LPA(10:0/0:0) + Isotetradecanoyl-CoA => Coenzyme A + PA(10:0/i-14:0); catalysed by 1-acyl-sn-glycerol-3-phosphate acyltransferase alpha (AGPAT1)
4. Water + PA(10:0/i-14:0) => DG(10:0/i-14:0/0:0) + Phosphate; catalysed by Phosphatidate phosphatase LPIN1 (LPIN1)
5. DG(10:0/i-14:0/0:0) + Isoheneicosanoyl-CoA => Coenzyme A + TG(10:0/i-14:0/i-21:0); catalysed by Diacylglycerol O-acyltransferase 1 (DGAT1)

Linked pathways
Glycolysis via Dihydroxyacetone phosphate

Proteins
Glycerol-3-phosphate acyltransferase 1, mitochondrial (GPAM, Q9HCL2); Glycerol-3-phosphate dehydrogenase [NAD(+)], cytoplasmic (GPD1, P21695); 1-acyl-sn-glycerol-3-phosphate acyltransferase alpha (AGPAT1, Q99943); Diacylglycerol O-acyltransferase 1 (DGAT1, O75907); Phosphatidate phosphatase LPIN1 (LPIN1, Q14693)

Metabolites
Coenzyme A; DG(10:0/i-14:0/0:0); Decanoyl-CoA; Dihydroxyacetone phosphate; Glycerol 3-phosphate; Hydrogen Ion; Isoheneicosanoyl-CoA; Isotetradecanoyl-CoA; LPA(10:0/0:0); NAD; NADH; PA(10:0/i-14:0); Phosphate; TG(10:0/i-14:0/i-21:0); Water

References
PMID 18238778, PMID 21873652, PMID 16214399, PMID 8944226, PMID 24549054, PMID 7772607, PMID 14702039, PMID 17974005

Pathway: De Novo Triacylglycerol Biosynthesis TG(10:0/i-14:0/i-21:0) (SMP0032146, PW033045)